MetaCyc:photorespiration III in an organism or community that the file does not name
Subsystem of Model Exported from COBRA Toolbox (emilpaulitz/PCM), a genome-scale metabolic model of an organism or community that the file does not name. It holds 5 reactions and 6 genes.

1. GCEA kinase, EC 2.7.1.31
   Adenosine 5-triphosphate + Glycerate -> Adenosine 5-diphosphate + H+, proton + 3-Phosphoglycerate  (chloroplast)
   Genes: ATTsu_0_1G72530

2. RuBisCO, EC 4.1.1.39
   O2, oxygen + Ribulose 1,5-bisphosphate + 3 rubisco carboxylation/oxygenation constraint -> 2 H+, proton + 3-Phosphoglycerate + 2-Phosphoglycolate  (chloroplast)
   Genes: ATTsu_0_1G59890 and AtCg00490

3. 2-phosphoglycolate phosphohydrolase, EC 3.1.3.18
   H2O, water + 2-Phosphoglycolate -> Orthophosphate + Glycolate  (chloroplast)
   Genes: ATTsu_0_5G36730

4. RuBisCO, EC 4.1.1.39
   O2, oxygen + Ribulose 1,5-bisphosphate + 3 rubisco carboxylation/oxygenation constraint -> 2 H+, proton + 3-Phosphoglycerate + 2-Phosphoglycolate  (chloroplast)
   Genes: ATTsu_0_5G38060 and AtCg00490

5. RuBisCO, EC 4.1.1.39
   O2, oxygen + Ribulose 1,5-bisphosphate + 3 rubisco carboxylation/oxygenation constraint -> 2 H+, proton + 3-Phosphoglycerate + 2-Phosphoglycolate  (chloroplast)
   Genes: ATTsu_0_5G38070 and AtCg00490